# Arginine biosynthesis - Rhizobium leguminosarum bv. trifolii WSM2304
KEGG pathway rlt00220
Organism: Rhizobium leguminosarum bv. trifolii WSM2304 (Prokaryotes > Bacteria > Alphaproteobacteria > Rhizobium)
Genes are placed on KEGG's reference pathway by orthology. The organism may not use every step.
Only part of this genome's gene assignments is listed here.
Class: Metabolism > Amino acid metabolism

## Ornithine biosynthesis, glutamate => ornithine (module M00028, complete in this genome)
1) L-Glutamate => N-Acetyl-L-glutamate. Acetyl-CoA + L-Glutamate <=> CoA + N-Acetyl-L-glutamate (R00259, EC 2.3.1.1). Catalysed by glutamate N-acetyltransferase / amino-acid N-acetyltransferase: Rleg2_3538.
2) N-Acetyl-L-glutamate => N-Acetyl-L-glutamate 5-phosphate. ATP + N-Acetyl-L-glutamate <=> ADP + N-Acetyl-L-glutamate 5-phosphate (R02649, EC 2.7.2.8). Catalysed by acetylglutamate kinase: Rleg2_0071.
3) N-Acetyl-L-glutamate 5-phosphate => N-Acetyl-L-glutamate 5-semialdehyde. N-Acetyl-L-glutamate 5-semialdehyde + Orthophosphate + NADP+ <=> N-Acetyl-L-glutamate 5-phosphate + NADPH + H+ (R03443, EC 1.2.1.38). Catalysed by N-acetyl-gamma-glutamyl-phosphate reductase: Rleg2_1230.
4) N-Acetyl-L-glutamate 5-semialdehyde => N-Acetylornithine. N-Acetylornithine + 2-Oxoglutarate <=> N-Acetyl-L-glutamate 5-semialdehyde + L-Glutamate (R02283, EC 2.6.1.11). Catalysed by acetylornithine/N-succinyldiaminopimelate aminotransferase: Rleg2_0175.
5) N-Acetylornithine => L-Ornithine. N-Acetylornithine + H2O <=> Acetate + L-Ornithine (R00669, EC 3.5.1.16). Catalysed by acetylornithine deacetylase: Rleg2_4425. Alternatively: N-Acetylornithine + L-Glutamate <=> L-Ornithine + N-Acetyl-L-glutamate (R02282, EC 2.3.1.35). Catalysed by glutamate N-acetyltransferase / amino-acid N-acetyltransferase: Rleg2_3538.

## Arginine biosynthesis, ornithine => arginine (module M00844, complete in this genome)
1) Carbamoyl phosphate + L-Ornithine => L-Citrulline. Carbamoyl phosphate + L-Ornithine <=> Orthophosphate + L-Citrulline (R01398, EC 2.1.3.3). Catalysed by ornithine carbamoyltransferase: Rleg2_0176.
2) L-Citrulline + L-Aspartate => N-(L-Arginino)succinate. ATP + L-Citrulline + L-Aspartate <=> AMP + Diphosphate + N-(L-Arginino)succinate (R01954, EC 6.3.4.5). Catalysed by argininosuccinate synthase: Rleg2_2231, Rleg2_3718.
3) N-(L-Arginino)succinate => L-Arginine + Fumarate. N-(L-Arginino)succinate <=> Fumarate + L-Arginine (R01086, EC 4.3.2.1). Catalysed by argininosuccinate lyase: Rleg2_3565.

## Ornithine-ammonia cycle (module M00978, partly present)
1) Ammonia => L-Glutamine. ATP + L-Glutamate + Ammonia <=> ADP + Orthophosphate + L-Glutamine (R00253, EC 6.3.1.2). Catalysed by glutamine synthetase: Rleg2_0365, Rleg2_0951, Rleg2_1736, Rleg2_2633, Rleg2_2842.
2) L-Glutamine => Carbamoyl phosphate. 2 ATP + L-Glutamine + HCO3- + H2O <=> 2 ADP + Orthophosphate + L-Glutamate + Carbamoyl phosphate (R00575, EC 6.3.5.5). Catalysed by carbamoyl-phosphate synthase large subunit: Rleg2_2712; carbamoyl-phosphate synthase small subunit: Rleg2_2706.
3) Carbamoyl phosphate => L-Citrulline. Reaction R01398 (Rleg2_0176), as in step 1 of module M00844.
4) L-Citrulline => N-(L-Arginino)succinate. Reaction R01954 (Rleg2_2231, Rleg2_3718), as in step 2 of module M00844.
5) N-(L-Arginino)succinate => L-Arginine. Reaction R01086 (Rleg2_3565), as in step 3 of module M00844.
6) L-Arginine => CO2 + Ammonia. Reaction R13308.

## Further reactions
  N-Acetyl-L-citrulline => L-Citrulline. N-Acetyl-L-citrulline + H2O <=> Acetate + L-Citrulline (R09107, EC 3.5.1.16). Catalysed by acetylornithine deacetylase: Rleg2_4425.
  L-Arginine => L-Ornithine + Urea. L-Arginine + H2O <=> L-Ornithine + Urea (R00551, EC 3.5.3.1). Catalysed by arginase: Rleg2_3629.
  L-Glutamate <=> Ammonia. L-Glutamate + NAD+ + H2O <=> 2-Oxoglutarate + Ammonia + NADH + H+ (R00243, EC 1.4.1.2). Catalysed by glutamate dehydrogenase: Rleg2_3913.
  L-Glutamine => Ammonia. L-Glutamine + H2O <=> L-Glutamate + Ammonia (R00256, EC 3.5.1.2, 6.3.5.5). Catalysed by glutaminase: Rleg2_1946; carbamoyl-phosphate synthase large subunit: Rleg2_2712; carbamoyl-phosphate synthase small subunit: Rleg2_2706; phosphoribosylformylglycinamidine synthase subunit PurQ / glutaminase: Rleg2_1929.
  Urea <=> Urea-1-carboxylate. ATP + Urea + HCO3- <=> ADP + Orthophosphate + Urea-1-carboxylate (R00774, EC 6.3.4.6). Catalysed by urea/guanidine carboxylase: Rleg2_6517.
  Urea-1-carboxylate => CO2. Urea-1-carboxylate + H2O <=> 2 CO2 + 2 Ammonia (R00005, EC 3.5.1.54). Catalysed by allophanate hydrolase: Rleg2_6516.
  Urea => Ammonia + HCO3-. Urea + 2 H2O <=> HCO3- + 2 Ammonia (R13420, EC 3.5.1.5). Catalysed by urease subunit alpha: Rleg2_3051; urease subunit beta: Rleg2_3054; urease subunit gamma: Rleg2_3056.
  2-Oxoglutarate => L-Glutamate. L-Aspartate + 2-Oxoglutarate <=> Oxaloacetate + L-Glutamate (R00355, EC 2.6.1.1). Catalysed by aspartate aminotransferase: Rleg2_2736, Rleg2_4551.

## Modules complete in this genome
  Ornithine biosynthesis, glutamate => ornithine (M00028)
  Arginine biosynthesis, ornithine => arginine (M00844)
